One subsystem of SRR9205543.asm1 (Gibbons-Lab/2021_microbiome_course_data), a genome-scale metabolic model of an organism or community that the file does not name: 8 reactions and 4 genes.
The model file names no subsystems; reactions are grouped by the subsystem or pathway that their identifiers have in BiGG, VMH, KEGG or MetaCyc, so a group may be only a fragment of its pathway.

- 2-C-methyl-D-erythritol 2,4-cyclodiphosphate + 2 Reduced ferredoxin → 2 Oxidized ferredoxin + H2O + Hmbpp c in the cytosol. HMEDS, encoded by k141_46_34.
- 2 H+ + Hmbpp c + Nicotinamide adenine dinucleotide - reduced → H2O + Isopentenyl diphosphate + Nicotinamide adenine dinucleotide in the cytosol. HMEDR, encoded by k141_74_258.
- Farnesyl diphosphate + 7 Isopentenyl diphosphate → (E,E,E,E,E,E,E,Z,Z) Decaprenyl diphosphate + 7 Diphosphate in the cytosol. DCPDPS, no gene assigned. MetaNetX MNXR97190.
- (E,E,E,E,E,E,E,Z,Z) Decaprenyl diphosphate + Isopentenyl diphosphate + H+ → Diphosphate + Undecaprenyl diphosphate in the cytosol. UDPDPS2, encoded by k141_29_271. MetaNetX MNXR105053.
- Farnesyl diphosphate + 7 Isopentenyl diphosphate → All trans Decaprenyl diphosphate + 7 Diphosphate in the cytosol. Decaprenyl synthase (EC 2.5.1.91), encoded by k141_29_271 or k141_79_17. Rhea 27802, 27803; KEGG R09249; MetaNetX MNXR97778.
- All trans Decaprenyl diphosphate + Isopentenyl diphosphate + H+ → Diphosphate + Undecaprenyl diphosphate in the cytosol. Undecaprenyl-diphosphate synthase, encoded by k141_29_271. MetaNetX MNXR105052.
- Geranylgeranyl diphosphate + 7 Isopentenyl diphosphate + H+ → 7 Diphosphate + Undecaprenyl diphosphate in the cytosol. IPDPUDCT, encoded by k141_29_271.
- 2-C-methyl-D-erythritol 2,4-cyclodiphosphate + H+ → 1-hydroxy-2-methyl-2-(E)-butenyl 4-diphosphate + H2O in the cytosol. 2C-methyl-D-erythritol 2,4 cyclodiphosphate dehydratase, encoded by k141_46_34. MetaNetX MNXR101447.

Genes: k141_29_271, k141_79_17, k141_74_258, k141_46_34

Subsystem: Polyprenyl Metabolism